Organism: Bos taurus
Category: Metabolite Pathway / Metabolic
Propagated by homology from SMP0037910

Reactions:
1. NADH + Dihydroxyacetone phosphate + Hydrogen Ion => NAD + Glycerol 3-phosphate; enzyme: Glycerol-3-phosphate dehydrogenase [NAD(+)], cytoplasmic (GPD1)
2. Anteisoheneicosanoyl-CoA + Glycerol 3-phosphate => Coenzyme A + LPA(a-21:0/0:0); enzyme: Dihydroxyacetone phosphate acyltransferase (GNPAT)
3. Transport: LPA(a-21:0/0:0) [Mitochondrial Outer Membrane] => LPA(a-21:0/0:0) [Endoplasmic Reticulum Membrane]
4. Lauroyl-CoA + LPA(a-21:0/0:0) => Coenzyme A + PA(a-21:0/12:0); enzyme: 1-acyl-sn-glycerol-3-phosphate acyltransferase alpha (AGPAT1)
5. PA(a-21:0/12:0) + Water => DG(a-21:0/12:0/0:0) + Phosphate; enzyme: Lipin 1 (LPIN1)
6. DG(a-21:0/12:0/0:0) + Anteisopentacosanoyl-CoA => Coenzyme A + TG(a-21:0/12:0/a-25:0); enzyme: Diacylglycerol O-acyltransferase 1 (DGAT1)

Linked pathways:
Glycolysis via Dihydroxyacetone phosphate

Proteins:
Glycerol-3-phosphate dehydrogenase [NAD(+)], cytoplasmic (GPD1, Q5EA88); Dihydroxyacetone phosphate acyltransferase (GNPAT, A4IF87); Lipin 1 (LPIN1, E1BPE8); Diacylglycerol O-acyltransferase 1 (DGAT1, Q8MK44); 1-acyl-sn-glycerol-3-phosphate acyltransferase alpha (AGPAT1, Q95JH2)

Metabolites:
Anteisoheneicosanoyl-CoA; Anteisopentacosanoyl-CoA; Coenzyme A; DG(a-21:0/12:0/0:0); Dihydroxyacetone phosphate; Glycerol 3-phosphate; Hydrogen Ion; LPA(a-21:0/0:0); Lauroyl-CoA; NAD; NADH; PA(a-21:0/12:0); Phosphate; TG(a-21:0/12:0/a-25:0); Water

Summary:
A triglyceride (TG, triacylglycerol, TAG, or triacylglyceride) is an ester derived from glycerol and three fatty acids. Triglycerides are the main constituents of body fat in humans and other animals, as well as vegetable fat. They are also present in the blood to enable the bidirectional transference of adipose fat and blood glucose from the liver, and are a major component of human skin oils (Wikipedia). De novo biosynthesis of triglycerides is also known as the phosphatidic acid pathway, and it is mainly associated with the liver and adipose tissue. All membrane-localized enzymes are coloured dark green in the image. First, dihydroxyacetone phosphate (or glycerone phosphate) from glycolysis is used by the cytosolic enzyme glycerol-3-phosphate dehydrogenase [NAD(+)] to synthesize sn-glycerol 3-phosphate. Second, the mitochondrial outer membrane enzyme glycerol-3-phosphate acyltransferase esterifies an acyl-group to the sn-1 position of sn-glycerol 3-phosphate to form 1-acyl-sn-glycerol 3-phosphate (lysophosphatidic acid or LPA). The next three steps are localized to the endoplasmic reticulum membrane. The enzyme 1-acyl-sn-glycerol-3-phosphate acyltransferase converts LPA into phosphatidic acid (1,2-diacyl-sn-glycerol 3-phosphate) by esterifying an acyl-group to the sn-2 position of the glycerol backbone. Next, magnesium-dependent phosphatidate phosphatase catalyzes the conversion of phosphatidic acid into diacylglycerol. Last, the enzyme diacylglycerol O-acyltransferase synthesizes triacylglycerol from diacylglycerol and a fatty acyl-CoA.

References:
PMID 8944226, PMID 16305752, PMID 11860120, PMID 19393038, PMID 11827942, PMID 12077321

Pathway: De Novo Triacylglycerol Biosynthesis TG(a-21:0/12:0/a-25:0) (SMP0110377, PW111420)